filtered-Reactions.tbl (DriesClose/Validation-PaRMMoSaHN): linustatin bioactivation
Organism: an organism or community that the file does not name
15 reactions and 9 genes.

reaction | equation | compartment | EC | gene rule | PMID
cellobiose glucohydrolase | H2O + CELB => 2 beta-D-Glucose | cytosol | 3.2.1.21 | HFBJIN_19315 or HFBJIN_19500 or HFBJIN_20565 or HFBJIN_23005 or HFBJIN_23210 or HFBJIN_23570 or HFBJIN_23730 or HFBJIN_24620 or HFBJIN_25475 | -
cellobiose glucohydrolase | H2O + CELB => 2 D-Glucose | cytosol | 3.2.1.21 | HFBJIN_19315 or HFBJIN_19500 or HFBJIN_20565 or HFBJIN_23005 or HFBJIN_23210 or HFBJIN_23570 or HFBJIN_23730 or HFBJIN_24620 or HFBJIN_25475 | -
beta-glucosidase (methyl-alpha-D-glucoside) | H2O + alpha-Methyl-D-glucoside <=> D-Glucose + Methanol | cytosol | 3.2.1.21 | HFBJIN_19315 or HFBJIN_19500 or HFBJIN_20565 or HFBJIN_23005 or HFBJIN_23210 or HFBJIN_23570 or HFBJIN_23730 or HFBJIN_24620 or HFBJIN_25475 | -
beta-glucosidase | H2O + beta-Methylglucoside <=> D-Glucose + Methanol | cytosol | 3.2.1.21 | HFBJIN_19315 or HFBJIN_19500 or HFBJIN_20565 or HFBJIN_23005 or HFBJIN_23210 or HFBJIN_23570 or HFBJIN_23730 or HFBJIN_24620 or HFBJIN_25475 | -
beta-D-Glucosyl-2-coumarinate glucohydrolase | H2O + beta-D-Glucosyl-2-coumarinate => D-Glucose + 2-Coumarinate | cytosol | 3.2.1.21 | HFBJIN_19315 or HFBJIN_19500 or HFBJIN_20565 or HFBJIN_23005 or HFBJIN_23210 or HFBJIN_23570 or HFBJIN_23730 or HFBJIN_24620 or HFBJIN_25475 | -
D-Glucoside glucohydrolase | H2O + D-Glucoside => D-Glucose + ROH | cytosol | 3.2.1.21 | HFBJIN_19315 or HFBJIN_19500 or HFBJIN_20565 or HFBJIN_23005 or HFBJIN_23210 or HFBJIN_23570 or HFBJIN_23730 or HFBJIN_24620 or HFBJIN_25475 | -
Cyanoglycoside glucohydrolase | H2O + Cyanoglycoside => D-Glucose + Cyanohydrin | cytosol | 3.2.1.21 | HFBJIN_19315 or HFBJIN_19500 or HFBJIN_20565 or HFBJIN_23005 or HFBJIN_23210 or HFBJIN_23570 or HFBJIN_23730 or HFBJIN_24620 or HFBJIN_25475 | -
cellobiose glucohydrolase | H2O + beta-Cellobiose => 2 beta-D-Glucose | cytosol | 3.2.1.21 | HFBJIN_19315 or HFBJIN_19500 or HFBJIN_20565 or HFBJIN_23005 or HFBJIN_23210 or HFBJIN_23570 or HFBJIN_23730 or HFBJIN_24620 or HFBJIN_25475 | -
cellobiose glucohydrolase | H2O + alpha-Cellobiose => 2 ALPHA-D-GLUCOSE | cytosol | 3.2.1.21 | HFBJIN_19315 or HFBJIN_19500 or HFBJIN_20565 or HFBJIN_23005 or HFBJIN_23210 or HFBJIN_23570 or HFBJIN_23730 or HFBJIN_24620 or HFBJIN_25475 | -
Cyanoglycoside glucohydrolase | H2O + Cyanoglycoside => beta-D-Glucose + Cyanohydrin | cytosol | 3.2.1.21 | HFBJIN_19315 or HFBJIN_19500 or HFBJIN_20565 or HFBJIN_23005 or HFBJIN_23210 or HFBJIN_23570 or HFBJIN_23730 or HFBJIN_24620 or HFBJIN_25475 | -
Cyanoglycoside glucohydrolase | H2O + Cyanoglycoside => Cyanohydrin + ALPHA-D-GLUCOSE | cytosol | 3.2.1.21 | HFBJIN_19315 or HFBJIN_19500 or HFBJIN_20565 or HFBJIN_23005 or HFBJIN_23210 or HFBJIN_23570 or HFBJIN_23730 or HFBJIN_24620 or HFBJIN_25475 | -
beta-D-Glucosyl-2-coumarinate glucohydrolase | H2O + beta-D-Glucosyl-2-coumarinate => beta-D-Glucose + 2-Coumarinate | cytosol | 3.2.1.21 | HFBJIN_19315 or HFBJIN_19500 or HFBJIN_20565 or HFBJIN_23005 or HFBJIN_23210 or HFBJIN_23570 or HFBJIN_23730 or HFBJIN_24620 or HFBJIN_25475 | -
beta-D-Glucosyl-2-coumarinate glucohydrolase | H2O + beta-D-Glucosyl-2-coumarinate => 2-Coumarinate + ALPHA-D-GLUCOSE | cytosol | 3.2.1.21 | HFBJIN_19315 or HFBJIN_19500 or HFBJIN_20565 or HFBJIN_23005 or HFBJIN_23210 or HFBJIN_23570 or HFBJIN_23730 or HFBJIN_24620 or HFBJIN_25475 | -
1,4-beta-D-Glucan glucohydrolase | H2O + Cellulose => beta-D-Glucose | cytosol | 3.2.1.21 | HFBJIN_19315 or HFBJIN_19500 or HFBJIN_20565 or HFBJIN_23005 or HFBJIN_23210 or HFBJIN_23570 or HFBJIN_23730 or HFBJIN_24620 or HFBJIN_25475 | -
Extracellular cellulose degradation | 499 H2O + Cellulose-e0 => 500 D-Glucose | extracellular space | 3.2.1.21 | HFBJIN_19315 or HFBJIN_19500 or HFBJIN_20565 or HFBJIN_23005 or HFBJIN_23210 or HFBJIN_23570 or HFBJIN_23730 or HFBJIN_24620 or HFBJIN_25475 | -